Pathway: Nitrogen cycle - Burkholderia pseudomallei MSHR346
KEGG pathway bpr01310
Organism: Burkholderia pseudomallei MSHR346 (Prokaryotes > Bacteria > Betaproteobacteria > Burkholderia)
Projected from a reference pathway through KEGG orthologs, so not all of it need apply to this organism.
Class: Pathway map

## Dissimilatory nitrate reduction, nitrate => ammonia (module M00530, complete in this genome)
1. Nitrate => Nitrite. Nitrite + Acceptor + H2O <=> Nitrate + Reduced acceptor (R00798, EC 1.7.99.-). Catalysed by nitrate reductase / nitrite oxidoreductase, alpha subunit: GBP346_A2805, GBP346_B0875; nitrate reductase / nitrite oxidoreductase, beta subunit: narH_1 (GBP346_A2806), narH_2 (GBP346_B0874); assimilatory nitrate reductase catalytic subunit: GBP346_A0483; nitrate reductase gamma subunit: narI_1 (GBP346_A2808), narI_2 (GBP346_B0872). Alternatively: Nitrate + Hydroquinone <=> Nitrite + Quinone + H2O (R09497, EC 1.7.5.1). Catalysed by nitrate reductase / nitrite oxidoreductase, alpha subunit: GBP346_A2805, GBP346_B0875; nitrate reductase / nitrite oxidoreductase, beta subunit: narH_1, narH_2; nitrate reductase gamma subunit: narI_1, narI_2.
2. Nitrite => Ammonia. Ammonia + 3 NAD+ + 2 H2O <=> Nitrite + 3 NADH + 3 H+ (R00787, EC 1.7.1.15, 1.7.1.4). Catalysed by nitrite reductase (NADH) large subunit: nirB_2 (GBP346_B0997); nitrite reductase (NADH) small subunit: nirD (GBP346_B0996); nitrite reductase [NAD(P)H] small subunit: GBP346_A0484; nitrite reductase [NAD(P)H] large subunit: nirB_1 (GBP346_A0485).

## Denitrification, nitrate => nitrogen (module M00529, partly present)
1. Nitrate => Nitrite. Reaction R00798 (GBP346_A2805, GBP346_B0875, narH_1, narH_2, GBP346_A0483, narI_1, narI_2), as in step 1 of module M00530.
2. Nitrite => Nitric oxide. Nitric oxide + H2O + Ferricytochrome c <=> Nitrite + Ferrocytochrome c + H+ (R00783, EC 1.7.2.1). Catalysed by nitrite reductase (NO-forming): GBP346_B1384, GBP346_B1432. Alternatively: Nitric oxide + H2O + Oxidized azurin <=> Nitrite + Reduced azurin + H+ (R00785, EC 1.7.2.1). Catalysed by nitrite reductase (NO-forming): GBP346_B1384, GBP346_B1432.
3. Nitric oxide => Nitrous oxide. 2 Nitric oxide + 2 Ferrocytochrome c + 2 H+ <=> Nitrous oxide + 2 Ferricytochrome c + H2O (R00294, EC 1.7.2.5). Catalysed by nitric oxide reductase subunit B: GBP346_B1383.
4. Nitrous oxide => Nitrogen. Nitrogen + 2 Ferricytochrome c + H2O <=> Nitrous oxide + 2 Ferrocytochrome c + 2 H+ (R02804, EC 1.7.2.4). Catalysed by nitrous-oxide reductase: nosZ (GBP346_A2185).

## Modules complete in this genome
- Assimilatory nitrate reduction, nitrate => ammonia (M00531)
- Dissimilatory nitrate reduction, nitrate => ammonia (M00530)
